A KEGG organism pathway
Organism: Streptococcus agalactiae CJB111 (Prokaryotes > Bacteria > Bacilli > Streptococcus)
Genes are placed on KEGG's reference pathway by orthology. The organism may not use every step.

[Genes]
- eno (ID870_06445): phosphopyruvate hydratase [K01689; EC 4.2.1.11]
- pnp (ID870_08410): polyribonucleotide nucleotidyltransferase [K00962; EC 2.7.7.8]
- rnr (ID870_02240): ribonuclease R [K12573; EC 3.1.13.1]
- ID870_05395: DEAD/DEAH box helicase [K05592; EC 5.6.2.7]
- ID870_07815: ribonuclease Y [K18682; EC 3.1.-.-]
- ID870_00865: ribonuclease J [K12574; EC 3.1.-.-]
- ID870_03430: ribonuclease J [K12574; EC 3.1.-.-]
- pfkA (ID870_04720): 6-phosphofructokinase [K00850; EC 2.7.1.11]
- dnaK (ID870_08960): molecular chaperone DnaK [K04043]
- groL (ID870_10330): chaperonin GroEL [K04077; EC 5.6.1.7]

This pathway is RNA degradation - Streptococcus agalactiae CJB111.
KEGG pathway sagj03018
Class: Genetic Information Processing > Folding, sorting and degradation

The correct processing, quality control and turnover of cellular RNA molecules are critical to many aspects in the expression of genetic information. In eukaryotes, two major pathways of mRNA decay exist and both pathways are initiated by poly(A) shortening of the mRNA. In the 5' to 3' pathway, this is followed by decapping which then permits the 5' to 3' exonucleolytic degradation of transcripts. In the 3' to 5' pathway, the exosome, a large multisubunit complex, plays a key role. The exosome exists in archaeal cells, too. In bacteria, endoribonuclease E, a key enzyme involved in RNA decay and processing, organizes a protein complex called degradosome. RNase E or R interacts with the phosphate-dependent exoribonuclease polynucleotide phosphorylase, DEAD-box helicases, and additional factors in the RNA-degrading complex.
